Cardiolipin Biosynthesis CL(16:1(9Z)/16:0/18:2(9Z,12Z)/18:2(9Z,12Z)) (SMP0092980, PW094001)

Organism: Rattus norvegicus
Category: Metabolic

Steps
1. NADH + Dihydroxyacetone phosphate + Hydrogen Ion => NAD + Glycerol 3-phosphate; catalysed by Glycerol-3-phosphate dehydrogenase [NAD(+)], cytoplasmic (Gpd1l)
2. Palmitoleyl-CoA + Glycerol 3-phosphate => Coenzyme A + LPA(16:1(9Z)/0:0); catalysed by Glycerol-3-phosphate acyltransferase 2, mitochondrial (Gpat2)
3. LPA(16:1(9Z)/0:0) + Palmityl-CoA => Coenzyme A + PA(16:1(9Z)/16:0); catalysed by 1-acylglycerol-3-phosphate O-acyltransferase 1
4. Transport: PA(16:1(9Z)/16:0) [Mitochondrial Outer Membrane] => PA(16:1(9Z)/16:0) [Mitochondrial Inner Membrane]
5. Cytidine triphosphate + PA(16:1(9Z)/16:0) => CDP-DG(16:1(9Z)/16:0) + Pyrophosphate; catalysed by Phosphatidate cytidylyltransferase (Cds2); EC 2.7.7.41
6. CDP-DG(16:1(9Z)/16:0) + Glycerol 3-phosphate => Cytidine monophosphate + PGP(16:1(9Z)/16:0); catalysed by CDP-diacylglycerol--glycerol-3-phosphate 3-phosphatidyltransferase (Pgs1); EC 2.7.8.5
7. PGP(16:1(9Z)/16:0) + Water => PG(16:1(9Z)/16:0) + Phosphate; catalysed by Phosphatidylglycerophosphatase and protein-tyrosine phosphatase 1 (Ptpmt1)
8. CDP-DG(18:2(9Z,12Z)/18:2(9Z,12Z)) + PG(16:1(9Z)/16:0) => Cytidine monophosphate + CL(16:1(9Z)/16:0/18:2(9Z,12Z)/18:2(9Z,12Z)); catalysed by Cardiolipin synthase (CMP-forming) (Crls1)

Linked pathways
Glycolysis via Dihydroxyacetone phosphate

Proteins
Phosphatidate cytidylyltransferase (Cds2, G3V8W2); Phosphatidylglycerophosphatase and protein-tyrosine phosphatase 1 (Ptpmt1, G3V7B6); CDP-diacylglycerol--glycerol-3-phosphate 3-phosphatidyltransferase (Pgs1, D4A5W8); Cardiolipin synthase (CMP-forming) (Crls1, Q5U2V5); Glycerol-3-phosphate dehydrogenase [NAD(+)] (Gpd1l, D3ZAP9); Glycerol-3-phosphate acyltransferase 2, mitochondrial (Gpat2, D3ZI76); 1-acylglycerol-3-phosphate O-acyltransferase 1

Metabolites
CDP-DG(16:1(9Z)/16:0); CDP-DG(18:2(9Z,12Z)/18:2(9Z,12Z)); CL(16:1(9Z)/16:0/18:2(9Z,12Z)/18:2(9Z,12Z)); Coenzyme A; Cytidine monophosphate; Cytidine triphosphate; Dihydroxyacetone phosphate; Glycerol 3-phosphate; Hydrogen Ion; LPA(16:1(9Z)/0:0); NAD; NADH; PA(16:1(9Z)/16:0); PG(16:1(9Z)/16:0); PGP(16:1(9Z)/16:0); Palmitoleyl-CoA; Palmityl-CoA; Phosphate; Pyrophosphate; Water

Description
Cardiolipin (CL) is an important component of the inner mitochondrial membrane where it constitutes about 20% of the total lipid composition. It is essential for the optimal function of numerous enzymes that are involved in mitochondrial energy metabolism (Wikipedia). Cardiolipin biosynthesis occurs mainly in the mitochondria, but there also exists an alternative synthesis route for CDP-diacylglycerol that takes place in the endoplasmic reticulum. This second route may supplement this pathway. All membrane-localized enzymes are coloured dark green in the image. First, dihydroxyacetone phosphate (or glycerone phosphate) from glycolysis is used by the cytosolic enzyme glycerol-3-phosphate dehydrogenase [NAD(+)] to synthesize sn-glycerol 3-phosphate. Second, the mitochondrial outer membrane enzyme glycerol-3-phosphate acyltransferase esterifies an acyl-group to the sn-1 position of sn-glycerol 3-phosphate to form 1-acyl-sn-glycerol 3-phosphate (lysophosphatidic acid or LPA). Third, the enzyme 1-acyl-sn-glycerol-3-phosphate acyltransferase converts LPA into phosphatidic acid (PA or 1,2-diacyl-sn-glycerol 3-phosphate) by esterifying an acyl-group to the sn-2 position of the glycerol backbone. PA is then transferred to the inner mitochondrial membrane to continue cardiolipin synthesis. Fourth, magnesium-dependent phosphatidate cytidylyltransferase catalyzes the conversion of PA into CDP-diacylglycerol. Fifth, CDP-diacylglycerol--glycerol-3-phosphate 3-phosphatidyltransferase synthesizes phosphatidylglycerophosphate (PGP). Sixth, phosphatidylglycerophosphatase and protein-tyrosine phosphatase dephosphorylates PGP to form phosphatidylglycerol (PG). Last, cardiolipin synthase catalyzes the synthesis of cardiolipin by transferring a phosphatidyl group from a second CDP-diacylglycerol to PG. It requires a divalent metal cation cofactor.